One subsystem of EMBL GEMs Succinatimonas hippei YIT 12066, a genome-scale metabolic model of Succinatimonas hippei YIT 12066: 13 reactions and 7 genes.
The model file names no subsystems; reactions are grouped by the subsystem or pathway that their identifiers have in BiGG, VMH, KEGG or MetaCyc, so a group may be only a fragment of its pathway.

- N-Acetyl-D-mannosamine + H2O + Phosphoenolpyruvate => N-Acetylneuraminate + Phosphate in the cytosol. N-Acetylneuraminate pyruvate-lyase (EC 2.5.1.56), no gene assigned.
- H2O + Two linked disacharide pentapeptide and tripeptide murein units (uncrosslinked, middle of chain) => D-Alanine + Two linked disacharide tetrapeptide and tripeptide murein units (uncrosslinked, middle of chain) in the periplasm. Murein D,D-carboxypeptidase (murein5p3p) (periplasm) (EC 3.4.16.4), encoded by HMPREF9444_RS00785 or WP_083801149.1.
- 2 Undecaprenyl-diphospho-N-acetylmuramoyl-(N-acetylglucosamine)-L-ala-D-glu-meso-2,6-diaminopimeloyl-D-ala-D-ala [cytosol] => 2 H+ [cytosol] + 2 Undecaprenyl diphosphate [cytosol] + Two linked disacharide pentapeptide murein units (uncrosslinked, middle of chain) [periplasm]. Murein polymerizing transglycosylase, encoded by WP_009142483.1 or HMPREF9444_RS04525 or (WP_009142483.1 and murJ) or (murJ and HMPREF9444_RS04525).
- Two linked disacharide pentapeptide murein units (uncrosslinked, middle of chain) => D-Alanine + Two disacharide linked murein units, pentapeptide crosslinked tetrapeptide (A2pm->D-ala) (middle of chain) in the periplasm. Murein crosslinking transpeptidase 1A:(A2pm->D-ala) (periplasm), encoded by WP_009142483.1 or HMPREF9444_RS06145 or HMPREF9444_RS04525 or WP_083801092.1.
- H2O + Two disacharide linked murein units, pentapeptide crosslinked tetrapeptide (A2pm->D-ala) (middle of chain) => D-Alanine + Two disacharide linked murein units, tetrapeptide corsslinked tetrapeptide (A2pm->D-ala) (middle of chain) in the periplasm. Murein D,D-carboxypeptidase (murein5px4p) (periplasm) (EC 3.4.16.4), encoded by HMPREF9444_RS00785 or WP_083801149.1.
- H2O + Two disacharide linked murein units, pentapeptide crosslinked tetrapeptide (A2pm->D-ala) (middle of chain) => D-Alanyl-D-alanine + Two disacharide linked murein units, tripeptide crosslinked tetrapeptide (A2pm->D-ala) (middle of chain) in the periplasm. Murein L,D-carboxypeptidase (murein5px4p) (periplasm) (EC 3.4.17.13), no gene assigned.
- Two linked disacharide pentapeptide murein units (uncrosslinked, middle of chain) => D-Alanyl-D-alanine + Two disacharide linked murein units, pentapeptide corsslinked tripeptide (A2pm->A2pm) (middle of chain) in the periplasm. Murein crosslinking transpeptidase 1B:(A2pm->A2pm) (periplasm), encoded by WP_009142483.1 or HMPREF9444_RS04525.
- H2O + Two disacharide linked murein units, pentapeptide corsslinked tripeptide (A2pm->A2pm) (middle of chain) => D-Alanyl-D-alanine + Two disacharide linked murein units, tripeptide crosslinked tripeptide (A2pm->A2pm) (middle of chain) in the periplasm. Murein L,D-carboxypeptidase (murein5px3p) (periplasm) (EC 3.4.17.13), no gene assigned.
- H2O + Two linked disacharide pentapeptide murein units (uncrosslinked, middle of chain) => D-Alanine + Two linked disacharide pentapeptide and tetrapeptide murein units (uncrosslinked, middle of chain) in the periplasm. Murein D,D-carboxypeptidase (murein5p5p) (periplasm) (EC 3.4.16.4), encoded by HMPREF9444_RS00785 or WP_083801149.1.
- H2O + Two linked disacharide pentapeptide and tetrapeptide murein units (uncrosslinked, middle of chain) => D-Alanine + Two linked disacharide tetrapeptide murein units (uncrosslinked, middle of chain) in the periplasm. Murein D,D-carboxypeptidase (murein5p4p) (periplasm) (EC 3.4.16.4), encoded by HMPREF9444_RS00785 or WP_083801149.1.
- Undecaprenyl-diphospho-N-acetylmuramoyl-(N-acetylglucosamine)-L-ala-D-glu-meso-2,6-diaminopimeloyl-D-ala-D-ala [cytosol] + Two linked disacharide pentapeptide murein units (uncrosslinked, middle of chain) [periplasm] => H+ [cytosol] + Undecaprenyl diphosphate [cytosol] + Three linked disacharide pentapeptide murein units (uncrosslinked, middle of chain) [periplasm]. Murein polymerizing transglycosylase 2 (three linked units), encoded by WP_009142483.1 or HMPREF9444_RS04525 or (WP_009142483.1 and murJ) or (murJ and HMPREF9444_RS04525).
- Three linked disacharide pentapeptide murein units (uncrosslinked, middle of chain) => 2 D-Alanine + Three disacharide linked murein units (pentapeptide crosslinked tetrapeptide (A2pm->D-ala) tetrapeptide corsslinked tetrapeptide (A2pm->D-ala)) (middle of chain) in the periplasm. Murein crosslinking transpeptidase 1A:(A2pm->D-ala) (periplasm), encoded by WP_009142483.1 or HMPREF9444_RS06145 or HMPREF9444_RS04525 or WP_083801092.1.
- H2O + Three disacharide linked murein units (pentapeptide crosslinked tetrapeptide (A2pm->D-ala) tetrapeptide corsslinked tetrapeptide (A2pm->D-ala)) (middle of chain) => D-Alanine + Three disacharide linked murein units (tetrapeptide crosslinked tetrapeptide (A2pm->D-ala) & tetrapeptide corsslinked tetrapeptide (A2pm->D-ala)) (middle of chain) in the periplasm. Murein D,D-carboxypeptidase (murein5px4px4p) (periplasm) (EC 3.4.16.4), encoded by HMPREF9444_RS00785 or WP_083801149.1.

Genes: WP_009142483.1, HMPREF9444_RS06145, HMPREF9444_RS04525, WP_083801092.1, HMPREF9444_RS00785, WP_083801149.1, murJ

Subsystem: Murein Biosynthesis